One subsystem of AGORA2 Helicobacter pylori GAM250T, a genome-scale metabolic model of Helicobacter pylori GAM250T, version 2.01: 16 reactions and 12 genes.
Reactions are grouped by the subsystem they have in other AGORA2 strains.

1. L-aspartate oxidase, EC 1.4.3.16
   L-aspartate + Fumarate -> H+ + Iminoaspartate + Succinate  (cytoplasm)

2. quinolinate synthase, EC 4.1.99.-
   Dihydroxyacetone phosphate + Iminoaspartate -> 2 H2O + phosphate + quinolinate(2-)  (cytoplasm)
   Genes: 1159040.3.268.peg

3. Nicotinate-Nucleotide Diphosphorylase (Carboxylating), EC 2.4.2.19
   2 H+ + 5-Phospho-alpha-D-ribose 1-diphosphate + quinolinate(2-) -> CO2 + Nicotinate D-ribonucleotide + Diphosphate  (cytoplasm)
   Genes: 1159040.3.267.peg

4. Nicotinate-Nucleotide Adenylyltransferase, EC 2.7.7.1, 2.7.7.18
   ATP + H+ + Nicotinate D-ribonucleotide -> Deamino-NAD+ + Diphosphate  (cytoplasm)
   Genes: 1159040.3.866_4.peg

5. NAD synthase (nh3), EC 6.3.1.5, 6.3.5.1
   ATP + Deamino-NAD+ + Ammonium -> AMP + H+ + NAD+ + Diphosphate  (cytoplasm)
   Genes: 1159040.3.433.peg

6. Deamino-NAD+ Nucleotidohydrolase, EC 3.6.1.9
   Deamino-NAD+ + H2O <-> AMP + 2 H+ + Nicotinate D-ribonucleotide  (cytoplasm)
   Genes: WP_025448408.1

7. Nicotinate-nucleotide dimethylbenzimidazole phosphoribosyltransferase, EC 2.4.2.21
   5,6-Dimethylbenzimidazole + Nicotinate D-ribonucleotide -> N1-(5-Phospho-alpha-D-ribosyl)-5,6-dimethylbenzimidazole + H+ + Nicotinate  (cytoplasm)

8. NAPRTase, EC 2.4.2.11
   H+ + Nicotinate + 5-Phospho-alpha-D-ribose 1-diphosphate -> Nicotinate D-ribonucleotide + Diphosphate  (cytoplasm)

9. Nicotinate D-Ribonucleotide Phosphohydrolase, EC 3.1.3.-, 3.1.3.5
   H2O + Nicotinate D-ribonucleotide -> Nicotinate D-ribonucleoside + phosphate  (cytoplasm)
   Genes: WP_001950188.1

10. nucleotide phosphatase, EC 2.4.2.1
   H+ + Nicotinate + alpha-D-Ribose 1-phosphate <-> Nicotinate D-ribonucleoside + phosphate  (cytoplasm)
   Genes: HMPREF1412_RS07310 or WP_001949649.1

11. NAD diphosphatase, EC 3.6.1.22, 3.6.1.9
   H2O + NAD+ -> AMP + 2 H+ + NMN  (cytoplasm)
   Genes: WP_025448408.1

12. nicotinamide-nucleotide adenylyltransferase, EC 2.7.7.1, 2.7.7.18
   ATP + H+ + NMN -> NAD+ + Diphosphate  (cytoplasm)
   Genes: HMPREF1412_RS09735

13. NMN phosphatase, EC 3.1.3.2
   ADP + H+ + NMN -> ATP + N-Ribosylnicotinamide  (cytoplasm)
   Genes: HMPREF1412_RS05385 or WP_049913471.1

14. Purine-Nucleoside Phosphorylase, EC 2.4.2.-, 2.4.2.1
   phosphate + N-Ribosylnicotinamide <-> H+ + Nicotinamide + alpha-D-Ribose 1-phosphate  (cytoplasm)
   Genes: HMPREF1412_RS07310 or WP_001949649.1

15. NAD Kinase, EC 2.7.1.23
   ATP + NAD+ -> ADP + H+ + NADP+  (cytoplasm)
   Genes: HMPREF1412_RS06885

16. NAD kinase (dTTP), EC 2.7.1.23
   dTTP + NAD+ -> dTDP + H+ + NADP+  (cytoplasm)
   Genes: HMPREF1412_RS06885

Subsystem: NAD metabolism